Cardiolipin Biosynthesis CL(16:0/i-17:0/i-18:0/i-18:0) (SMP0639710)

Organism: Rattus norvegicus
Category: Metabolite Pathway / Metabolic
Propagated by homology from SMP0208862

Summary:
Cardiolipin (CL) is an important component of the inner mitochondrial membrane where it constitutes about 20% of the total lipid composition. It is essential for the optimal function of numerous enzymes that are involved in mitochondrial energy metabolism (Wikipedia). Cardiolipin biosynthesis occurs mainly in the mitochondria, but there also exists an alternative synthesis route for CDP-diacylglycerol that takes place in the endoplasmic reticulum. This second route may supplement this pathway. All membrane-localized enzymes are coloured dark green in the image. First, dihydroxyacetone phosphate (or glycerone phosphate) from glycolysis is used by the cytosolic enzyme glycerol-3-phosphate dehydrogenase [NAD(+)] to synthesize sn-glycerol 3-phosphate. Second, the mitochondrial outer membrane enzyme glycerol-3-phosphate acyltransferase esterifies an acyl-group to the sn-1 position of sn-glycerol 3-phosphate to form 1-acyl-sn-glycerol 3-phosphate (lysophosphatidic acid or LPA). Third, the enzyme 1-acyl-sn-glycerol-3-phosphate acyltransferase converts LPA into phosphatidic acid (PA or 1,2-diacyl-sn-glycerol 3-phosphate) by esterifying an acyl-group to the sn-2 position of the glycerol backbone. PA is then transferred to the inner mitochondrial membrane to continue cardiolipin synthesis. Fourth, magnesium-dependent phosphatidate cytidylyltransferase catalyzes the conversion of PA into CDP-diacylglycerol. Fifth, CDP-diacylglycerol--glycerol-3-phosphate 3-phosphatidyltransferase synthesizes phosphatidylglycerophosphate (PGP). Sixth, phosphatidylglycerophosphatase and protein-tyrosine phosphatase dephosphorylates PGP to form phosphatidylglycerol (PG). Last, cardiolipin synthase catalyzes the synthesis of cardiolipin by transferring a phosphatidyl group from a second CDP-diacylglycerol to PG. It requires a divalent metal cation cofactor.

References:
PMID 15057822, PMID 22673903, PMID 15489334, PMID 15632090